Vitamins and Cofactor Biosynthesis in Gemmatimonas aurantiaca T 27
Subsystem of EMBL GEMs Gemmatimonas aurantiaca T 27, a genome-scale metabolic model of Gemmatimonas aurantiaca T 27. It holds 11 reactions and 7 genes.
The model file names no subsystems; reactions are grouped by the subsystem or pathway that their identifiers have in BiGG, VMH, KEGG or MetaCyc, so a group may be only a fragment of its pathway.

- Chorismate + H+ + IMP + Phosphoenolpyruvate → CO2 + 2 Phosphate + Pyruvate + Futalosine in the cytosol. Futalosine synthase, no gene assigned.
- H2O + Futalosine → Hypoxanthine + De-hypoxanthine futalosine in the cytosol. Futalosine hydrolase (EC 3.2.2.26), no gene assigned.
- 2 S-Adenosyl-L-methionine + 2 Flavodoxin reduced + De-hypoxanthine futalosine → 2 5'-Deoxyadenosine + 2 Flavodoxin semi oxidized + 2 L-Methionine + Cyclic de-hypoxanthine futalosine in the cytosol. Dehypoxanthinylfutalosine cyclase, encoded by WP_012683123.1.
- Cyclic de-hypoxanthine futalosine → 1,4-Dihydroxy-2-naphthoate + D-Glyceraldehyde in the cytosol. 1,4-dihydroxy-6-naphthoate synthase, encoded by WP_015895344.1.
- 4-Amino-5-hydroxymethyl-2-methylpyrimidine + CTP → 4-Amino-2-methyl-5-phosphomethylpyrimidine + CDP + H+ in the cytosol. Hydroxymethylpyrimidine kinase (CTP), encoded by WP_070105011.1.
- 4-Amino-5-hydroxymethyl-2-methylpyrimidine + UTP → 4-Amino-2-methyl-5-phosphomethylpyrimidine + H+ + UDP in the cytosol. Hydroxymethylpyrimidine kinase (UTP), encoded by WP_070105011.1.
- 4-Amino-5-hydroxymethyl-2-methylpyrimidine + GTP → 4-Amino-2-methyl-5-phosphomethylpyrimidine + GDP + H+ in the cytosol. Hydroxymethylpyrimidine kinase (GTP), encoded by WP_070105011.1.
- FADH2 + H+ + 5,10-Methylenetetrahydrofolate → 5-Methyltetrahydrofolate + FAD in the cytosol. 5,10-methylenetetrahydrofolate reductase (FADH2) (EC 1.7.99.5), encoded by WP_012682047.1.
- D-4'-Phosphopantothenate + CTP + L-Cysteine → N-((R)-4-Phosphopantothenoyl)-L-cysteine + CDP + H+ + Phosphate in the cytosol. Phosphopantothenate-cysteine ligase (EC 6.3.2.5), encoded by WP_012683684.1.
- 2 S-Adenosyl-L-methionine + Coproporphyrinogen III + 2 NADPH + 2 Ferredoxin (oxidized form 4:2) → 2 CO2 + 2 5'-Deoxyadenosine + 2 H+ + 2 L-Methionine + 2 NADP+ + Protoporphyrinogen IX + 2 Ferredoxin (reduced form 4:2) in the cytosol. Oxygen Independent coproporphyrinogen-III oxidase, encoded by WP_012683389.1.
- 2-C-methyl-D-erythritol 2,4-cyclodiphosphate + H+ + Ferredoxin (reduced form 4:2) → 1-hydroxy-2-methyl-2-(E)-butenyl 4-diphosphate + H2O + Ferredoxin (oxidized form 4:2) in the cytosol. 2C-methyl-D-erythritol 2,4 cyclodiphosphate dehydratase, encoded by WP_012681638.1.